SRR9274945.asm1 (Gibbons-Lab/2021_microbiome_course_data): Pyruvate metabolism
Organism: an organism or community that the file does not name
10 reactions and 14 genes.
The model file names no subsystems; reactions are grouped by the subsystem or pathway that their identifiers have in BiGG, VMH, KEGG or MetaCyc, so a group may be only a fragment of its pathway.

reaction | equation | compartment | EC | gene rule | PMID
ACKr: Acetate kinase | Acetate + ATP <=> Acetyl phosphate + ADP | cytosol | 2.7.2.1, 2.7.2.15 | k141_13_194 or k141_16_151 | -
PTAr: Phosphotransacetylase | Acetyl-CoA + Phosphate <=> Acetyl phosphate + CoA | cytosol | 2.3.1.8 | k141_13_195 | -
ALR3: Aldose reductase (acetol) | Acetol cytosol + H+ + NADPH => (S)-Propane-1,2-diol + NADP+ | cytosol | - | k141_16_351 or k141_20_59 or k141_5_8 | -
LacR: Lactate racemase | L-Lactate <=> D-Lactate | cytosol | 5.1.2.1 | k141_20_111 | -
LDH_D: D-lactate dehydrogenase | D-Lactate + NAD+ <=> H+ + NADH + Pyruvate | cytosol | 1.1.1.28 | k141_16_363 | -
PFL: Pyruvate formate lyase | CoA + Pyruvate => Acetyl-CoA + Formate | cytosol | 2.3.1.54 | k141_20_304 or k141_20_305 or k141_21_22 or (k141_20_304 and k141_20_305) | -
ACALD: Acetaldehyde dehydrogenase (acetylating) | Acetaldehyde + CoA + NAD+ <=> Acetyl-CoA + H+ + NADH | cytosol | 1.2.1.10 | k141_16_351 | -
NAabcO: Sodium transport out via ABC system | ATP [cytosol] + H2O [cytosol] + Sodium [cytosol] => ADP [cytosol] + H+ [cytosol] + Sodium [extracellular space] + Phosphate [cytosol] | several | 3.6.3.15, 3.6.3.7 | k141_20_186 | -
ALCD2ir: Alcohol dehydrogenase  reverse rxn  acetaldehyde   ethanol | Acetaldehyde + H+ + NADH <=> Ethanol + NAD+ | cytosol | 1.1.1.1, 1.1.1.71 | k141_16_277 or k141_16_353 | -
ALCD2x: Alcohol dehydrogenase (ethanol) | Ethanol + NAD+ <=> Acetaldehyde + H+ + NADH | cytosol | 1.1.1.1, 1.1.1.71 | k141_16_277 or k141_16_351 | -